Fructose and mannose metabolism in Saccharomyces cerevisiae S288C
Subsystem of Model Exported from COBRA Toolbox (hongzhonglu/yeast_GEM_multi_omics_analysis), a genome-scale metabolic model of Saccharomyces cerevisiae S288C. It holds 5 reactions and 5 genes.

1. mannose-1-phosphate guanylyltransferase (r_0722)
   D-mannose 1-phosphate + GTP + H+ → diphosphate + GDP-alpha-D-mannose  (cytoplasm)
   Genes: PSA1 [YDL055C]

2. phosphomannomutase (r_0902)
   D-mannose 1-phosphate ⇌ D-mannose 6-phosphate  (cytoplasm)
   Genes: SEC53 [YFL045C]

3. mannose-6-phosphate isomerase (r_0723)
   D-mannose 6-phosphate ⇌ D-fructose 6-phosphate  (cytoplasm)
   Genes: PMI40 [YER003C]
   Note: alternative MetaNetX ID MNXR124423 (PR #220)

4. fructose-1-phosphate kinase (r_1797)
   ATP + D-fructose 1-phosphate → ADP + D-fructose 1,6-bisphosphate + H+  (cytoplasm)

5. D-glyceraldehyde kinase (r_4748)
   ATP + D-glyceraldehyde → ADP + glyceraldehyde 3-phosphate + H+  (cytoplasm)
   Genes: DAK1 [YML070W] or DAK2 [YFL053W]
   Note: New rxns from databases curation (PR #304)